One subsystem of Published model iAbaylyiV4, a genome-scale metabolic model of Acinetobacter baylyi ADP1: 2 reactions and 3 genes.
The model file names no subsystems; reactions are grouped by the subsystem or pathway that their identifiers have in BiGG, VMH, KEGG or MetaCyc, so a group may be only a fragment of its pathway.

1. amp nucleotidase
   amp + h2o → adenosine + phosphate  (cytosol)
   Genes: ACIAD_RS00065 [ACIAD0015] or surE [ACIAD1227]

2. adenosine deaminase
   adenosine + h2o → nh4+ + inosine  (cytosol)
   Genes: ACIAD_RS05730 [ACIAD1245]

Subsystem: purine nucleotides degradation II (aerobic)